One subsystem of 1382921.3 (emmamglass/PATHGENN), a genome-scale metabolic model of Helicobacter pylori oki112: 19 reactions and 18 genes.
The model file names no subsystems; reactions are grouped by the subsystem or pathway that their identifiers have in BiGG, VMH, KEGG or MetaCyc, so a group may be only a fragment of its pathway.
The model names genes by KEGG entries, such as hpyc:HPOKI112_05600. These are probably homologs, not this organism's own genes.

1. Udp-2,3-Diacylglucosamine Pyrophosphatase, EC 3.6.1.54
   UDP-2,3-bis(3-hydroxytetradecanoyl)glucosamine + H2O → UMP + Lipid X + 2 H+  (cytosol)
   Genes: hpyc:HPOKI112_05600

2. Udp-2,3-Bis(3-Hydroxytetradecanoyl)Glucosamine:2,3-Bis-(3-Hydroxytetradecanoyl)-Alpha-D-Glucosaminyl-1-Phosphate 2,3-Bis(3-Hydroxytetradecanoyl)-Glucosaminyltransferase, EC 2.4.1.182
   UDP-2,3-bis(3-hydroxytetradecanoyl)glucosamine + Lipid X ⇌ Lipid A disaccharide + UDP  (cytosol)
   Genes: bacc:BRDCF_p905 or hpyb:HPOKI102_02705

3. Lipid-A 4'-Kinase, EC 2.7.1.130
   ATP + Lipid A disaccharide ⇌ ADP + H+ + Lipid IV(A)  (cytosol)
   Genes: hpyc:HPOKI112_01940

4. Cmp-3-Deoxy-D-Manno-Oct-2-Ulosonate:Lipid Iva 3-Deoxy-D-Manno-Oct-2-Ulosonate Transferase, EC 2.4.99.12
   Lipid IV(A) + CMP-KDO ⇌ KDO-lipid IV(A) + CMP + H+  (cytosol)
   Genes: aace:A0U92_05830 or hor:Hore_18890 or hpyc:HPOKI112_05055

5. Cmp-3-Deoxy-D-Manno-Oct-2-Ulosonate:(Kdo)-Lipid Iva 3-Deoxy-D-Manno-Oct-2-Ulosonate Transferase, EC 2.4.99.13
   KDO-lipid IV(A) + CMP-KDO ⇌ kdo2-lipid iva + CMP + H+  (cytosol)
   Genes: aace:A0U92_05830 or hor:Hore_18890 or hpyc:HPOKI112_05055

6. LAUROYLACYLTRAN-RXN, EC 2.3.1.-, 2.3.1.241
   kdo2-lipid iva + Dodecanoyl-ACP ⇌ Lauroyl-KDO2-lipid IV(A) + ACP  (cytosol)
   Genes: hpyb:HPOKI102_01705

7. (3R)-3-Hydroxymyristoyl-[Acyl-Carrier Protein]:Udp-3-O-[(3R)-3-Hydroxymyristoyl]-Alpha-D-Glucosamine N-Acetyltransferase, EC 2.3.1.191
   UDP-2,3-bis(3-hydroxytetradecanoyl)glucosamine + ACP ⇌ UDP-3-O-(beta-hydroxymyristoyl)-D-glucosamine + HMA  (cytosol)
   Genes: hph:HPLT_01025

8. LpxC deacetylase, EC 3.5.1.108
   UDP-3-O-(beta-hydroxymyristoyl)-N-acetylglucosamine + H2O ⇌ UDP-3-O-(beta-hydroxymyristoyl)-D-glucosamine + Acetate  (cytosol)
   Genes: hpyb:HPOKI102_02280

9. (R)-3-Hydroxytetradecanoly-[Acyl-Carrier-Protein]:Udp-N-Acetyl-Glucosamine 3-O-(3-Hydroxytetradecanoyl)Transferase, EC 2.3.1.129
   UDP-N-acetylglucosamine + H+ + HMA ⇌ UDP-3-O-(beta-hydroxymyristoyl)-N-acetylglucosamine + ACP  (cytosol)
   Genes: hpyc:HPOKI112_00400

10. 2-Dehydro-3-deoxy-D-octonate-8-phosphate, EC 2.5.1.55, 4.1.2.16
   H2O + Phosphoenolpyruvate + D-Arabinose5-phosphate → Phosphate + 3-Deoxy-D-manno-octulosonate8-phosphate  (cytosol)
   Genes: hpyc:HPOKI112_00015

11. 3-Deoxy-Manno-Octulosonate-8-Phosphatase, EC 3.1.3.45
   3-Deoxy-D-manno-octulosonate8-phosphate + H2O → Phosphate + KDO  (cytosol)
   Genes: hpyb:HPOKI102_08060

12. CTP:3-deoxy-D-manno-octulosonate cytidylyltransferase, EC 2.7.7.38
   CTP + KDO → CMP-KDO + PPi + H+  (cytosol)
   Genes: hpyb:HPOKI102_01455

13. sedoheptulose 7-phosphate isomerase, EC 5.3.1.28
   Sedoheptulose7-phosphate ⇌ D-Glycero-D-manno-heptose7-phosphate  (cytosol)
   Genes: hpyb:HPOKI102_02755

14. D-glycero-D-manno-heptose 7-phosphate kinase, EC 2.7.1.167
   D-Glycero-D-manno-heptose7-phosphate + ATP ⇌ D-Glycero-D-manno-heptose1-7-bisphosphate + ADP + H+  (cytosol)
   Genes: hpyb:HPOKI102_02750

15. D-Glycero-Beta-D-Manno-Heptose 1,7-Bisphosphate 7-Phosphohydrolase, EC 3.1.3.82
   H2O + D-Glycero-D-manno-heptose1-7-bisphosphate ⇌ Phosphate + D-Glycero-D-manno-heptose1-phosphate  (cytosol)
   Genes: hpyb:HPOKI102_02740

16. D-glycero-D-manno-hepose 1-phosphate adenyltransferase, EC 2.7.7.70
   D-Glycero-D-manno-heptose1-phosphate + ATP → PPi + ADP-D-glycero-D-manno-heptose  (cytosol)
   Genes: hpyb:HPOKI102_02750

17. ADP-D-glycero-D-manno-heptose 6-epimerase, EC 5.1.3.20
   ADP-D-glycero-D-manno-heptose ⇌ ADP-L-glycero-D-manno-heptose  (cytosol)
   Genes: hpyb:HPOKI102_02745

18. D-glycero-alpha-D-manno-heptose 7-phosphate aldose-ketose-isomerase, EC 5.3.1.28
   Sedoheptulose7-phosphate ⇌ (5R)-5-[(1R)-1-hydroxy-2-(phosphonatooxy)ethyl]-alpha-D-lyxopyranose  (cytosol)
   Genes: hpyb:HPOKI102_02755

19. D-Glycero-Alpha-D-Manno-Heptose 1,7-Bisphosphate 7-Phosphohydrolase, EC 3.1.3.83
   (5R)-5-[(1R)-1-hydroxy-2-(phosphonatooxy)ethyl]-1-O-phosphonato-alpha-D-lyxopyranose + H2O ⇌ 1-O-phosphonato-D-glycero-alpha-D-manno-heptopyranose + Phosphate  (cytosol)
   Genes: hpyb:HPOKI102_02740

Subsystem: Lipopolysaccharide biosynthesis